Porphyrin and chlorophyll metabolism in Veillonella parvula
Subsystem of 29466.62 (emmamglass/Bacterial_Pathogens_GENRE_Database), a genome-scale metabolic model of Veillonella parvula. It holds 52 reactions and 64 genes.
The model file names no subsystems; reactions are grouped by the subsystem or pathway that their identifiers have in BiGG, VMH, KEGG or MetaCyc, so a group may be only a fragment of its pathway.
Identifiers like vpr:Vpar_0909 are KEGG genes, often of other species, which seem to stand in for this genome's matching genes.

- L-Threonine + ATP ⇌ L-Threonine phosphate + ADP + H+ in the cytosol. threonine-phosphate synthase (EC 2.7.1.-, 2.7.1.177), encoded by vpr:Vpar_0909.
- L-Threonine phosphate + H+ → CO2 + (R)-1-Aminopropan-2-yl phosphate in the cytosol. L-threonine-O-3-phosphate carboxy-lyase (EC 4.1.1.81), encoded by vpr:Vpar_0910.
- (R)-1-Aminopropan-2-yl phosphate + ATP + Adenosylcobyric acid ⇌ Adenosyl cobinamide phosphate + ADP + Phosphate + H+ in the cytosol. Adenosylcobinamide-Phosphate Synthase (EC 6.3.1.10), encoded by vpr:Vpar_0907.
- GTP + Adenosyl cobinamide ⇌ GDP + H+ + Adenosyl cobinamide phosphate in the cytosol. rxn04413 (EC 2.7.1.156), encoded by vpr:Vpar_0905.
- GTP + Adenosyl cobinamide phosphate ⇌ Adenosylcobinamide-GDP + PPi in the cytosol. Adenosyl cobinamide phosphate guanyltransferase (EC 2.7.7.62), encoded by vpr:Vpar_0905.
- alpha-Ribazole + Adenosylcobinamide-GDP ⇌ Calomide + H+ + GMP in the cytosol. Cobs (EC 2.7.8.26), encoded by vpr:Vpar_0908.
- Cbl + ATP ⇌ Calomide + Triphosphate in the cytosol. Atp:Cob(I)Alamin Co-Beta-Adenosyltransferase (EC 2.5.1.17), encoded by vpr:Vpar_1128 or vpr:Vpar_0903 or vpr:Vpar_1843.
- Cobinamide + ATP ⇌ Triphosphate + Adenosyl cobinamide in the cytosol. ATP:cobinamide Cobeta-adenosyltransferase (EC 2.5.1.17), encoded by vpr:Vpar_1128 or vpr:Vpar_0903 or vpr:Vpar_1843.
- Cob(I)yrinate diamide + ATP ⇌ Adenosyl cobyrinate diamide + Triphosphate in the cytosol. ATP:cob(I)yrinic acid-a,c-diamide Cobeta-adenosyltransferase (EC 2.5.1.17), encoded by vpr:Vpar_1128 or vpr:Vpar_0903 or vpr:Vpar_1843.
- 4 H2O + 4 ATP + 4 L-Glutamine + Adenosyl cobyrinate diamide ⇌ Adenosylcobyric acid + 4 ADP + 4 Phosphate + 4 L-Glutamate + 4 H+ in the cytosol. adenosylcobyric acid synthase (glutamine-hydrolysing) (EC 6.3.5.10), encoded by vpr:Vpar_0906.
- tRNA-Glu + ATP + L-Glutamate ⇌ L-Glutamyl-tRNA-Glu + PPi + AMP + H+ in the cytosol. Glutamate--Trna Ligase (EC 6.1.1.17, 6.1.1.24), encoded by vpr:Vpar_1017 or vpr:Vpar_1123.
- NADPH + H+ + L-Glutamyl-tRNA-Glu ⇌ NADP + L-Glutamate1-semialdehyde + tRNA-Glu in the cytosol. L-Glutamate-Semialdehyde: Nadp+ Oxidoreductase(L-Glutamyl-Trna(Glu)-Forming) (EC 1.2.1.70), encoded by vpr:Vpar_1426.
- L-Glutamate1-semialdehyde ⇌ 5-Aminolevulinate in the cytosol. (S)-4-Amino-5-oxopentanoate 4,5-aminomutase (EC 5.4.3.8), encoded by vpr:Vpar_1422.
- 2 5-Aminolevulinate → 2 H2O + H+ + Porphobilinogen in the cytosol. 5-Aminolevulinate hydro-lyase(adding 5-aminolevulinate and (EC 4.2.1.24), encoded by vpr:Vpar_1423.
- 4 Porphobilinogen + H2O → Hydroxymethylbilane + 4 NH3 in the cytosol. (4-[2-carboxyethyl]-3-[carboxymethyl]pyrrol-2-yl)methyltransferase (hydrolysing) (EC 2.5.1.61, 4.3.1.8), encoded by vpr:Vpar_1425.
- Hydroxymethylbilane ⇌ H2O + UroporphyrinogenIII in the cytosol. Hydroxymethylbilane hydro-lyase(cyclizing) (EC 4.2.1.75), encoded by vpr:Vpar_1424.
- UroporphyrinogenIII + 4 H+ → 4 CO2 + CoproporphyrinogenIII in the cytosol. Uroporphyrinogen Iii Decarboxylase (EC 4.1.1.37), encoded by vpr:Vpar_0216.
- CoproporphyrinogenIII + 2 S-Adenosyl-L-methionine ⇌ ProtoporphyrinogenIX + 2 5'-Deoxyadenosine + 2 CO2 + 2 L-Methionine in the cytosol. Coproporphyrinogen-Iii:S-Adenosyl-L-Methionine Oxidoreductase(Decarboxylating) (EC 1.3.98.3, 1.3.99.22), encoded by ctae:BGI42_04245 or vpr:Vpar_1209 or vpr:Vpar_0878 or apal:BN85408930 or grl:LPB144_08830 or bts:Btus_1224.
- 3 O2 + 2 ProtoporphyrinogenIX ⇌ 6 H2O + 2 Protoporphyrin in the cytosol. Protoporphyrinogen Oxidase (Ppox) (EC 1.3.3.4), encoded by vpr:Vpar_0218.
- Protoporphyrin + Fe2+ ⇌ Heme + 2 H+ in the cytosol. FCLT (EC 4.99.1.1), encoded by vpr:Vpar_0217 or aji:C0Z10_02090.
- Mg + H2O + ATP + Protoporphyrin ⇌ Mg-protoporphyrin IX + ADP + Phosphate + 3 H+ in the cytosol. Magnesium-protoporphyrin IX chelatase (EC 6.6.1.1), encoded by vpr:Vpar_0071 or vpr:Vpar_0070 or sta:STHERM_c13550.
- CoproporphyrinogenIII + 3 A ⇌ Coproporphyrin III + 3 AH2 in the cytosol. rxn11593, encoded by vpr:Vpar_0218.
- 13(1)-Oxo-Mg-protoporphyrin IX 13-monomethyl ester + A ⇌ Divinylprotochlorophyllide + AH2 in the cytosol. rxn11667, encoded by cai:Caci_3422 or kst:KSMBR1_1388 or metz:METMT2_0097 or sast:CD934_00830 or mez:Mtc_0921 or vpr:Vpar_0994.
- 13(1)-Hydroxy-Mg-protoporphyrin IX 13-monomethyl ester + A ⇌ 13(1)-Oxo-Mg-protoporphyrin IX 13-monomethyl ester + AH2 in the cytosol. rxn11666, encoded by cai:Caci_3422 or kst:KSMBR1_1388 or metz:METMT2_0097 or sast:CD934_00830 or mez:Mtc_0921 or vpr:Vpar_0994.
- Mg-Protoporphyrin IX 13-monomethyl ester + H2O + A ⇌ 13(1)-Hydroxy-Mg-protoporphyrin IX 13-monomethyl ester + AH2 in the cytosol. rxn11665, encoded by cai:Caci_3422 or kst:KSMBR1_1388 or metz:METMT2_0097 or sast:CD934_00830 or mez:Mtc_0921 or vpr:Vpar_0994.
- 2 S-Adenosyl-L-methionine + UroporphyrinogenIII ⇌ 2 S-Adenosyl-homocysteine + H+ + Precorrin 2 in the cytosol. Uroporphyrinogen Methyltransferase (EC 2.1.1.107), encoded by vpr:Vpar_1424.
- S-Adenosyl-L-methionine + Cobalt-precorrin 5B ⇌ S-Adenosyl-homocysteine + H+ + Cobalt-precorrin 6 in the cytosol. S-Adenosyl-L-Methionine:Cobalt-Precorrin-5B (C1)-Methyltransferase (EC 2.1.1.195), encoded by fpra:CG447_11805 or fpr:FP2_02770 or pth:PTH_0951 or vpr:Vpar_1146 or fpa:FPR_29210.
- Precorrin 3B + S-Adenosyl-L-methionine ⇌ Precorrin 4 + S-Adenosyl-homocysteine + 2 H+ in the cytosol. S-Adenosyl-L-methionine:precorrin-3B C17-methyltransferase (EC 2.1.1.131), encoded by vpr:Vpar_1141.
- Cobalt-precorrin 3 + S-Adenosyl-L-methionine ⇌ Cobalt-precorrin 4 + S-Adenosyl-homocysteine + H+ in the cytosol. precorrin-3B C17-methyltransferase (EC 2.1.1.131), encoded by vpr:Vpar_1141.
- S-Adenosyl-L-methionine + Cobalt-precorrin 6B ⇌ Cobalt-precorrin 7 + S-Adenosyl-homocysteine + H+ in the cytosol. rxn07588 (EC 2.1.1.-, 2.1.1.132), encoded by vpr:Vpar_1144.
- S-Adenosyl-L-methionine + Precorrin 4 ⇌ Precorrin 5 + S-Adenosyl-homocysteine + H+ in the cytosol. S-adenosyl-L-methionine:precorrin-4 C11 methyltransferase (EC 2.1.1.133), encoded by vpr:Vpar_1143.
- S-Adenosyl-L-methionine + Cobalt-precorrin 4 ⇌ S-Adenosyl-homocysteine + Cobalt-precorrin 5 in the cytosol. Precorrin-4 C11-Methyltransferase (EC 2.1.1.133), encoded by vpr:Vpar_1143.
- S-Adenosyl-L-methionine + Cobalt-precorrin 7 ⇌ CO2 + S-Adenosyl-homocysteine + Cobalt-precorrin 8 in the cytosol. S-Adenosyl-L-Methionine:Precorrin-7 C15-Methyltransferase (C-12-Decarboxylating) (EC 2.1.1.196), encoded by vpr:Vpar_1145.
- S-Adenosyl-L-methionine + Precorrin 2 ⇌ Precorrin 3A + S-Adenosyl-homocysteine + H+ in the cytosol. S-Adenosyl-L-methionine:precorrin-4 C20-methyltransferase (EC 2.1.1.130), encoded by vpr:Vpar_1130.
- S-Adenosyl-L-methionine + Cobalt-precorrin 2 ⇌ Cobalt-factor III + S-Adenosyl-homocysteine + H+ in the cytosol. S-adenosyl-L-methionine:cobalt-factor-II C20-methyltransferase (EC 2.1.1.151), encoded by vpr:Vpar_1130.
- Cobalt-precorrin 8 ⇌ Cobyrinate + H+ in the cytosol. precorrin-8X methylmutase (EC 5.4.1.2, 5.4.99.60), encoded by vpr:Vpar_1139.
- 2 H2O + 2 ATP + 2 L-Glutamine + Cobyrinate ⇌ Cob(II)yrinate diamide + 2 ADP + 2 Phosphate + 2 L-Glutamate + 2 H+ in the cytosol. Cobyrinate:L-Glutamine Amido-Ligase (Adp-Forming) (EC 6.3.5.11), encoded by vpr:Vpar_1129.
- 2 H2O + 2 ATP + 2 L-Glutamine + Hydrogenobyrinate ⇌ Hydrogenobyrinate diamide + 2 ADP + 2 Phosphate + 2 L-Glutamate + 2 H+ in the cytosol. rxn06887 (EC 6.3.5.9), encoded by vpr:Vpar_1129.
- H2O + ATP + Co2+ + Hydrogenobyrinate diamide ⇌ ADP + Phosphate + 5 H+ + Cob(II)yrinate diamide in the cytosol. Hydrogenobyrinic-Acid-A,C-Diamide:Cobalt Cobalt-Ligase (Adp-Forming) (EC 6.6.1.2), encoded by vpr:Vpar_0072.
- Cobalt-precorrin 5 + H2O ⇌ Acetaldehyde + Cobalt-precorrin 5B + H+ in the cytosol. Cobalt-Precorrin5A Hydrolase (EC 3.7.1.12), encoded by vpr:Vpar_1142.
- Cobalt-precorrin 6 + NADPH + 2 H+ ⇌ Cobalt-precorrin 6B + NADP in the cytosol. precorrin-6A reductase (EC 1.3.1.54), encoded by vpr:Vpar_1140.
- Precorrin 2 + NAD ⇌ NADH + 2 H+ + Sirohydrochlorin in the cytosol. S-Adenosyl-L-methionine:uroporphyrin-III C-methyltransferase (EC 1.3.1.76), encoded by vpr:Vpar_1427.
- Co2+ + Sirohydrochlorin ⇌ Cobalt-precorrin 2 + 2 H+ in the cytosol. Anaerobic Cobalt Chelatase (EC 4.99.1.3), encoded by vpr:Vpar_1132 or vpr:Vpar_1131 or vbc:C5Q97_14600 or kal:KALB_1452 or vpr:Vpar_1135.
- Fe2+ + Sirohydrochlorin ⇌ Siroheme + 2 H+ in the cytosol. Sirohydrochlorin Ferrochelatase (EC 4.99.1.4), encoded by vpr:Vpar_1427.
- 1-Aminopropan-2-ol + Adenosylcobyric acid ⇌ Adenosyl cobinamide + H2O in the cytosol. adenosylcobinamide amidohydrolase (EC 3.5.1.90), encoded by dho:Dia5BBH33_05930.
- ATP + 1-Aminopropan-2-ol + Adenosylcobyric acid ⇌ ADP + Phosphate + H+ + Adenosyl cobinamide in the cytosol. adenosylcobyric acid:(R)-1-aminopropan-2-ol ligase (ADP-forming) (EC 6.3.1.10), encoded by vpr:Vpar_0907.
- Adenosyl cobinamide + ATP ⇌ Adenosyl cobinamide phosphate + ADP + H+ in the cytosol. Adenosyl cobinamide kinase (EC 2.7.1.156), encoded by vpr:Vpar_0905.
- Precorrin 6B + NADP ⇌ Precorrin 6A + NADPH + H+ in the cytosol. precorrin-6Y:NADP+ oxidoreductase (EC 1.3.1.54), encoded by vpr:Vpar_1140.
- Dimethylbenzimidazole + Nicotinate ribonucleotide ⇌ alpha-Ribazole 5'-phosphate + H+ + Niacin in the cytosol. CobT (EC 2.4.2.21), encoded by vpr:Vpar_1457 or bpsa:BBU_1201 or bpl:BURPS1106A_1037 or vpr:Vpar_1602 or vpr:Vpar_1456.
- H2O + alpha-Ribazole 5'-phosphate → alpha-Ribazole + Phosphate in the cytosol. alpha-ribazole 5-phosphate phosphatase (EC 3.1.3.73), encoded by vpr:Vpar_0911 or thep:DYI95_010310.
- UroporphyrinogenI + 4 H+ → CoproporphyrinogenI + 4 CO2 in the cytosol. RXN-10642 (EC 4.1.1.37), encoded by vpr:Vpar_0216.
- Precorrin 8 + 3 H+ ⇌ Hydrogenobyrinate in the cytosol. Precorrin 8X 11,12-methylmutase (EC 5.4.1.2, 5.4.99.61), encoded by vpr:Vpar_1139.